Sesquiterpenoid and triterpenoid biosynthesis in Trichodesmium erythraeum (strain IMS101)
Subsystem of Path2Models BMID000000141235, a genome-scale metabolic model of Trichodesmium erythraeum (strain IMS101). It holds 4 reactions and 4 genes.
The model assigns no subsystems; reactions are grouped by the KEGG pathway of their KEGG reaction, so a group may be only a fragment of its pathway. Arrows are two-way because the pipeline did not curate directions.

reaction | equation | compartment | EC | gene rule | PMID
MNXR59177_i: farnesyl-diphosphate:farnesyl-diphosphate farnesyltransferase | 2 Farnesyl diphosphate <=> diphosphate(3-) + presqualene diphosphate | intracellular | 2.5.1.-, 2.5.1.103, 2.5.1.21, 2.5.1.96 | Tery_2043 or MetaCyc_GJDR_2061_MONOMER | -
MNXR8602_i: presqualene-diphosphate diphosphate-lyase (reducing, squalene-forming) | H(+) + presqualene diphosphate + NADPH <=> diphosphate(3-) + squalene + NADP(+) | intracellular | 1.3.1.-, 1.3.1.96, 2.5.1.21 | Tery_2043 or MetaCyc_GJDR_2061_MONOMER | -
MNXR7569_i: squalene mutase (cyclizing) | squalene <=> hop-22(29)-ene | intracellular | 5.4.99.17 | Tery_0727 or MetaCyc_GJDR_733_MONOMER | -
MNXR7570_i: squalene mutase (cyclizing) | H2O + squalene <=> hopan-22-ol | intracellular | 4.2.1.129, 5.4.99.17 | Tery_0727 | -

Genes: Tery_2043, MetaCyc_GJDR_2061_MONOMER, Tery_0727, MetaCyc_GJDR_733_MONOMER